Glycerophospholipid metabolism in Escherichia coli P0302308 1 (part 1 of 2)
Subsystem of AGORA2 Escherichia coli P0302308 1, a genome-scale metabolic model of Escherichia coli P0302308 1, version 2.01. It holds 190 reactions and 28 genes.

1. 14-methyl-hexa-decanoyl-ACP[acyl-carrier-protein] transferase, EC 2.3.1.180
   14-methyl-hexa-decanoyl-ACP + CoA <=> acyl carrier protein + fa12coa,Anteiso-C17:0 CoA Anteisoheptadecanoyl-CoA  (cytosol)
   Genes: ECP03023081_RS09950
   MetaNetX MNXR53361

2. 2-methylbutanoyl-CoA[acyl-carrier-protein] transferase, EC 2.3.1.180
   2-methylbutanoyl-CoA(4-) + acyl carrier protein <=> 2-methylbutanoyl-ACP,2-methylbutyryl-ACP + CoA  (cytosol)
   Genes: ECP03023081_RS09950
   MetaNetX MNXR53357

3. 12-methyl-tetra-decanoyl-ACP[acyl-carrier-protein] transferase, EC 2.3.1.180
   12-methyl-tetra-decanoyl-ACP + CoA <=> acyl carrier protein + fa4coa,Anteiso-C15:0 CoA Anteisopentadecanoyl-CoA  (cytosol)
   Genes: ECP03023081_RS09950
   MetaNetX MNXR53360

4. 2-methylpropionyl-CoA[acyl-carrier-protein] transferase, EC 2.3.1.180
   acyl carrier protein + isobutyryl-CoA(4-) <=> 2-methylpropionyl-ACP,isobutyryl-ACP + CoA  (cytosol)
   Genes: ECP03023081_RS09950
   MetaNetX MNXR53359

5. 14-methyl-pentadecanoyl-ACP[acyl-carrier-protein] transferase, EC 2.3.1.180
   14-methyl-pentadecanoyl-ACP + CoA <=> acyl carrier protein + fa6coa,Iso-C16:0 CoA Isohexadecanoyl-CoA  (cytosol)
   Genes: ECP03023081_RS09950
   MetaNetX MNXR53365

6. 15-methyl-hexa-decanoyl-ACP[acyl-carrier-protein] transferase, EC 2.3.1.180
   15-methyl-hexa-decanoyl-ACP + CoA <=> acyl carrier protein + fa11coa, Iso-C17:0 CoA Isoheptadecanoyl-CoA  (cytosol)
   Genes: ECP03023081_RS09950
   MetaNetX MNXR53363

7. 13-methyl-tetra-decanoyl-ACP[acyl-carrier-protein] transferase, EC 2.3.1.180
   13-methyl-tetra-decanoyl-ACP + CoA <=> acyl carrier protein + fa3coa,Iso-C15:0 CoA Isopentadecanoyl-CoA  (cytosol)
   Genes: ECP03023081_RS09950
   MetaNetX MNXR53362

8. 12-methyl-tridecanoyl-ACP[acyl-carrier-protein] transferase, EC 2.3.1.180
   12-methyl-tridecanoyl-ACP + CoA <=> acyl carrier protein + fa1coa,Iso-C14:0 CoA Isotetradecanoyl-CoA  (cytosol)
   Genes: ECP03023081_RS09950
   MetaNetX MNXR53364

9. 3-methylbutanoyl-CoA[acyl-carrier-protein] transferase, EC 2.3.1.180
   acyl carrier protein + Isovaleryl-CoA <=> 3-methylbutanoyl-ACP,isovaleryl-ACP + CoA  (cytosol)
   Genes: ECP03023081_RS09950
   MetaNetX MNXR53358

10. hexadecanoyl-ACP[acyl-carrier-protein] transferase, EC 2.3.1.180
   CoA + Palmitoyl-ACP (n-C16:0ACP) <=> acyl carrier protein + Palmitoyl-CoA (n-C16:0CoA)  (cytosol)
   Genes: ECP03023081_RS09950
   MetaNetX MNXR78083

11. stearyl-ACP[acyl-carrier-protein] transferase, EC 2.3.1.180
   CoA + Octadecanoyl-ACP (n-C18:0ACP) <=> acyl carrier protein + Stearoyl-CoA (n-C18:0CoA)  (cytosol)
   Genes: ECP03023081_RS09950
   MetaNetX MNXR53368

12. tetradecanoyl-ACP[acyl-carrier-protein] transferase, EC 2.3.1.180
   CoA + Myristoyl-ACP (n-C14:0ACP) <=> acyl carrier protein + Tetradecanoyl-CoA (n-C14:0CoA)  (cytosol)
   Genes: ECP03023081_RS09950
   MetaNetX MNXR53366

13. myristoyl-1-acylglycerol-3-phosphate O-acyltransferase, EC 2.3.1.51
   1-tetradecanoyl-sn-glycerol 3-phosphate + Tetradecanoyl-CoA (n-C14:0CoA) => CoA + 1,2-ditetradecanoyl-sn-glycerol 3-phosphate  (cytosol)
   Genes: ECP03023081_RS19985
   MetaNetX MNXR94333

14. CDP-diacylglycerol synthetase (n-C14:0), EC 2.7.7.41
   CTP + H+ + 1,2-ditetradecanoyl-sn-glycerol 3-phosphate => CDP-1,2-ditetradecanoylglycerol + Diphosphate  (cytosol)
   Genes: ECP03023081_RS11345 or ECP03023081_RS03575
   MetaNetX MNXR82152

15. CDP-Diacylglycerol pyrophostatase (n-C14:0), EC 3.6.1.26
   CDP-1,2-ditetradecanoylglycerol + H2O => CMP + 2 H+ + 1,2-ditetradecanoyl-sn-glycerol 3-phosphate  (cytosol)
   Genes: ECP03023081_RS24555
   MetaNetX MNXR81884

16. Phosphatidylglycerol synthase (n-C14:0), EC 2.7.8.5
   CDP-1,2-ditetradecanoylglycerol + Glycerol 3-phosphate => CMP + H+ + Phosphatidylglycerophosphate (ditetradecanoyl, n-C14:0)  (cytosol)
   Genes: ECP03023081_RS14035 or ECP03023081_RS11340
   MetaNetX MNXR69693

17. phosphatidylglycerol phosphate phosphatase (n-C14:0), EC 3.1.3.27
   H2O + Phosphatidylglycerophosphate (ditetradecanoyl, n-C14:0) => Phosphatidylglycerol (ditetradecanoyl, n-C14:0) + phosphate  (cytosol)
   Genes: ECP03023081_RS05030 or ECP03023081_RS10825
   MetaNetX MNXR94243

18. myristoyl-cardiolipin synthase, EC 2.7.8.-
   2 Phosphatidylglycerol (ditetradecanoyl, n-C14:0) <=> cardiolipin (tetratetradecanoyl, n-C14:0) + Glycerol  (cytosol)
   Genes: ECP03023081_RS10660 or ECP03023081_RS08120
   MetaNetX MNXR94338

19. palmitoyl-cardiolipin synthase, EC 2.7.8.-
   2 Phosphatidylglycerol (dihexadecanoyl, n-C16:0) <=> cardiolipin (tetrahexadecanoyl, n-C16:0) + Glycerol  (cytosol)
   Genes: ECP03023081_RS08120 or ECP03023081_RS10660
   MetaNetX MNXR80553

20. stearoyl-cardiolipin synthase, EC 2.7.8.-
   2 Phosphatidylglycerol (dioctadecanoyl, n-C18:0) <=> cardiolipin (tetraoctadecanoyl, n-C18:0) + Glycerol  (cytosol)
   Genes: ECP03023081_RS08120 or ECP03023081_RS10660
   MetaNetX MNXR80555

21. anteisopentadecanoyl-cardiolipin synthase, EC 2.7.8.-
   2 Phosphatidylglycerol (12-methyl-tetradecanoyl, anteiso-C15) <=> cardiolipin (12-methyl-tetradecanoyl, anteiso-C15) + Glycerol  (cytosol)
   Genes: ECP03023081_RS08120 or ECP03023081_RS10660
   MetaNetX MNXR80560

22. anteisoheptadecanoyl-cardiolipin synthase, EC 2.7.8.-
   2 Phosphatidylglycerol (14-methyl-hexadecanoyl, anteiso-C17) <=> cardiolipin (14-methyl-hexadecanoyl, anteiso-C17) + Glycerol  (cytosol)
   Genes: ECP03023081_RS08120 or ECP03023081_RS10660
   MetaNetX MNXR80557

23. isotetradecanoyl-cardiolipin synthase, EC 2.7.8.-
   2 Phosphatidylglycerol (12-methyltridecanoyl, iso-C14) <=> cardiolipin (12-methyl-tridecanoyl, iso-C14) + Glycerol  (cytosol)
   Genes: ECP03023081_RS08120 or ECP03023081_RS10660
   MetaNetX MNXR80558

24. isopentadecanoyl-cardiolipin synthase, EC 2.7.8.-
   2 Phosphatidylglycerol (13-methyltetradecanoyl, iso-C15) <=> cardiolipin (13-methyl-tetradecanoyl, iso-C15) + Glycerol  (cytosol)
   Genes: ECP03023081_RS08120 or ECP03023081_RS10660
   MetaNetX MNXR80559

25. isohexadecanoyl-cardiolipin synthase, EC 2.7.8.-
   2 Phosphatidylglycerol (14-methylpentadecanoyl, iso-C16) <=> cardiolipin (14-methyl-pentadecanoyl, iso-C16) + Glycerol  (cytosol)
   Genes: ECP03023081_RS08120 or ECP03023081_RS10660
   MetaNetX MNXR80561

26. isoheptadecanoyl-cardiolipin synthase, EC 2.7.8.-
   2 Phosphatidylglycerol (15-methyl-hexadecanoyl, iso-C17) <=> cardiolipin (15-methyl-hexadecanoyl, iso-C17) + Glycerol  (cytosol)
   Genes: ECP03023081_RS10660 or ECP03023081_RS08120
   MetaNetX MNXR80556

27. Glycerol dehydrogenase, EC 1.1.1.6
   Glycerol + NAD+ => glycerone + H+ + NADH  (cytosol)
   Genes: ECP03023081_RS24740 or ECP03023081_RS05860
   MetaNetX MNXR69172

28. Glycerol Kinase, EC 2.7.1.30
   ATP + Glycerol => ADP + Glycerol 3-phosphate + H+  (cytosol)
   Genes: ECP03023081_RS24595
   Rhea 21647; KEGG R00847; MetaNetX MNXR100348

29. glycerol-3-phosphate acyltransferase (C12:0), EC 2.3.1.15
   Dodecanoyl-ACP (n-C12:0ACP) + Glycerol 3-phosphate => 1-acyl-sn-glycerol 3-phosphate(2-) + acyl carrier protein  (cytosol)
   Genes: ECP03023081_RS25270 or (ECP03023081_RS20190 and ECP03023081_RS09940)
   MetaNetX MNXR55513

30. 1-tetradecanoyl-sn-glycerol 3-phosphate O-acyltransferase (n-C12:0), EC 2.3.1.51
   1-acyl-sn-glycerol 3-phosphate(2-) + Dodecanoyl-ACP (n-C12:0ACP) => acyl carrier protein + 1,2-didodecanoyl-sn-glycerol 3-phosphate  (cytosol)
   Genes: ECP03023081_RS19985
   MetaNetX MNXR68311

31. CDP-diacylglycerol synthetase (n-C12:0), EC 2.7.7.41
   CTP + H+ + 1,2-didodecanoyl-sn-glycerol 3-phosphate => CDP-1,2-didodecanoylglycerol + Diphosphate  (cytosol)
   Genes: ECP03023081_RS03575 or ECP03023081_RS11345
   MetaNetX MNXR68647

32. CDP-Diacylglycerol pyrophostatase (n-C12:0), EC 3.6.1.26
   CDP-1,2-didodecanoylglycerol + H2O => CMP + 2 H+ + 1,2-didodecanoyl-sn-glycerol 3-phosphate  (cytosol)
   Genes: ECP03023081_RS24555
   MetaNetX MNXR68488

33. Phosphatidylglycerol synthase (n-C12:0), EC 2.7.8.5
   CDP-1,2-didodecanoylglycerol + Glycerol 3-phosphate => CMP + H+ + Phosphatidylglycerophosphate (didodecanoyl, n-C12:0)  (cytosol)
   Genes: ECP03023081_RS14035 or ECP03023081_RS11340
   MetaNetX MNXR69692

34. phosphatidylglycerol phosphate phosphatase (n-C14:0), EC 3.1.3.27
   H2O + Phosphatidylglycerophosphate (didodecanoyl, n-C12:0) => Phosphatidylglycerol (didodecanoyl, n-C12:0) + phosphate  (cytosol)
   Genes: ECP03023081_RS05030 or ECP03023081_RS10825
   MetaNetX MNXR69680

35. Phosphatidylserine syntase (n-C12:0), EC 2.7.8.8
   CDP-1,2-didodecanoylglycerol + L-serine => CMP + H+ + phosphatidylserine (didodecanoyl, n-C12:0)  (cytosol)
   Genes: ECP03023081_RS17605
   MetaNetX MNXR69812

36. Phosphatidylserine decarboxylase (n-C12:0), EC 4.1.1.65
   H+ + phosphatidylserine (didodecanoyl, n-C12:0) => CO2 + phosphatidylethanolamine (didodecanoyl, n-C12:0)  (cytosol)
   Genes: ECP03023081_RS01300
   MetaNetX MNXR84034

37. Lysophospholipase L1 (2-acylglycerophosphotidate, n-C12:0), EC 3.1.1.5
   1-acyl-sn-glycerol 3-phosphate(2-) + H2O => laurate + Glycerol 3-phosphate + H+  (cytosol)
   Genes: ECP03023081_RS24060
   MetaNetX MNXR3269

38. glycerol-3-phosphate acyltransferase (C14:0), EC 2.3.1.15
   Glycerol 3-phosphate + Myristoyl-ACP (n-C14:0ACP) => 1-tetradecanoyl-sn-glycerol 3-phosphate + acyl carrier protein  (cytosol)
   Genes: ECP03023081_RS25270 or (ECP03023081_RS09940 and ECP03023081_RS20190)
   MetaNetX MNXR69065

39. 1-tetradecanoyl-sn-glycerol 3-phosphate O-acyltransferase (n-C14:0), EC 2.3.1.51
   1-tetradecanoyl-sn-glycerol 3-phosphate + Myristoyl-ACP (n-C14:0ACP) => acyl carrier protein + 1,2-ditetradecanoyl-sn-glycerol 3-phosphate  (cytosol)
   Genes: ECP03023081_RS19985
   MetaNetX MNXR81582

40. Lysophospholipase L1 (2-acylglycerophosphotidate, n-C14:0), EC 3.1.1.5
   1-tetradecanoyl-sn-glycerol 3-phosphate + H2O => Glycerol 3-phosphate + H+ + tetradecanoate (n-C14:0)  (cytosol)
   Genes: ECP03023081_RS24060
   MetaNetX MNXR3270

41. glycerol-3-phosphate acyltransferase (C14:1), EC 2.3.1.15
   Glycerol 3-phosphate + cis-tetradec-7-enoyl-[acyl-carrier protein] (n-C14:1) => 1-tetradec-7-enoyl-sn-glycerol 3-phosphate + acyl carrier protein  (cytosol)
   Genes: ECP03023081_RS25270 or (ECP03023081_RS20190 and ECP03023081_RS09940)
   MetaNetX MNXR69066

42. 1-tetradec-7-enoyl-sn-glycerol 3-phosphate O-acyltransferase (n-C14:1), EC 2.3.1.51
   1-tetradec-7-enoyl-sn-glycerol 3-phosphate + cis-tetradec-7-enoyl-[acyl-carrier protein] (n-C14:1) => acyl carrier protein + 1,2-ditetradec-7-enoyl-sn-glycerol 3-phosphate  (cytosol)
   Genes: ECP03023081_RS19985
   MetaNetX MNXR68313

43. CDP-diacylglycerol synthetase (n-C14:1), EC 2.7.7.41
   CTP + H+ + 1,2-ditetradec-7-enoyl-sn-glycerol 3-phosphate => CDP-1,2-ditetradec-7-enoylglycerol + Diphosphate  (cytosol)
   Genes: ECP03023081_RS11345 or ECP03023081_RS03575
   MetaNetX MNXR68649

44. CDP-Diacylglycerol pyrophostatase (n-C14:1), EC 3.6.1.26
   CDP-1,2-ditetradec-7-enoylglycerol + H2O => CMP + 2 H+ + 1,2-ditetradec-7-enoyl-sn-glycerol 3-phosphate  (cytosol)
   Genes: ECP03023081_RS24555
   MetaNetX MNXR68490

45. Phosphatidylglycerol synthase (n-C14:1), EC 2.7.8.5
   CDP-1,2-ditetradec-7-enoylglycerol + Glycerol 3-phosphate => CMP + H+ + Phosphatidylglycerophosphate (ditetradec-7-enoyl, n-C14:1)  (cytosol)
   Genes: ECP03023081_RS14035 or ECP03023081_RS11340
   MetaNetX MNXR69694

46. phosphatidylglycerol phosphate phosphatase (n-C14:1), EC 3.1.3.27
   H2O + Phosphatidylglycerophosphate (ditetradec-7-enoyl, n-C14:1) => Phosphatidylglycerol (ditetradec-7-enoyl, n-C14:1) + phosphate  (cytosol)
   Genes: ECP03023081_RS05030 or ECP03023081_RS10825
   MetaNetX MNXR94244

47. Phosphatidylserine syntase (n-C14:1), EC 2.7.8.8
   CDP-1,2-ditetradec-7-enoylglycerol + L-serine => CMP + H+ + phosphatidylserine (ditetradec-7-enoyl, n-C14:1)  (cytosol)
   Genes: ECP03023081_RS17605
   MetaNetX MNXR69814

48. Phosphatidylserine decarboxylase (n-C14:1), EC 4.1.1.65
   H+ + phosphatidylserine (ditetradec-7-enoyl, n-C14:1) => CO2 + phosphatidylethanolamine (ditetradec-7-enoyl, n-C14:1)  (cytosol)
   Genes: ECP03023081_RS01300
   MetaNetX MNXR94266

49. Lysophospholipase L1 (2-acylglycerophosphotidate, n-C14:1), EC 3.1.1.5
   1-tetradec-7-enoyl-sn-glycerol 3-phosphate + H2O => Glycerol 3-phosphate + H+ + tetradecenoate (n-C14:1)  (cytosol)
   Genes: ECP03023081_RS24060
   MetaNetX MNXR69333

50. glycerol-3-phosphate acyltransferase (C16:0), EC 2.3.1.15
   Glycerol 3-phosphate + Palmitoyl-ACP (n-C16:0ACP) => 1-hexadecanoyl-sn-glycerol 3-phosphate + acyl carrier protein  (cytosol)
   Genes: ECP03023081_RS25270 or (ECP03023081_RS09940 and ECP03023081_RS20190)
   MetaNetX MNXR69067

51. palmitoyl-1-acylglycerol-3-phosphate O-acyltransferase, EC 2.3.1.51
   1-hexadecanoyl-sn-glycerol 3-phosphate + Palmitoyl-CoA (n-C16:0CoA) => CoA + 1,2-dihexadecanoyl-sn-glycerol 3-phosphate  (cytosol)
   Genes: ECP03023081_RS19985
   MetaNetX MNXR94332

52. CDP-diacylglycerol synthetase (n-C16:0), EC 2.7.7.41
   CTP + H+ + 1,2-dihexadecanoyl-sn-glycerol 3-phosphate => CDP-1,2-dihexadecanoylglycerol + Diphosphate  (cytosol)
   Genes: ECP03023081_RS11345 or ECP03023081_RS03575
   MetaNetX MNXR82153

53. CDP-Diacylglycerol pyrophostatase (n-C16:0), EC 3.6.1.26
   CDP-1,2-dihexadecanoylglycerol + H2O => CMP + 2 H+ + 1,2-dihexadecanoyl-sn-glycerol 3-phosphate  (cytosol)
   Genes: ECP03023081_RS24555
   MetaNetX MNXR81885

54. Phosphatidylglycerol synthase (n-C16:0), EC 2.7.8.5
   CDP-1,2-dihexadecanoylglycerol + Glycerol 3-phosphate => CMP + H+ + Phosphatidylglycerophosphate (dihexadecanoyl, n-C16:0)  (cytosol)
   Genes: ECP03023081_RS14035 or ECP03023081_RS11340
   MetaNetX MNXR69695

55. phosphatidylglycerol phosphate phosphatase (n-C16:0), EC 3.1.3.27
   H2O + Phosphatidylglycerophosphate (dihexadecanoyl, n-C16:0) => Phosphatidylglycerol (dihexadecanoyl, n-C16:0) + phosphate  (cytosol)
   Genes: ECP03023081_RS05030 or ECP03023081_RS10825
   MetaNetX MNXR69683

56. Phosphatidylserine syntase (n-C16:0), EC 2.7.8.8
   CDP-1,2-dihexadecanoylglycerol + L-serine => CMP + H+ + phosphatidylserine (dihexadecanoyl, n-C16:0)  (cytosol)
   Genes: ECP03023081_RS17605
   MetaNetX MNXR69815

57. Phosphatidylserine decarboxylase (n-C16:0), EC 4.1.1.65
   H+ + phosphatidylserine (dihexadecanoyl, n-C16:0) => CO2 + phosphatidylethanolamine (dihexadecanoyl, n-C16:0)  (cytosol)
   Genes: ECP03023081_RS01300
   MetaNetX MNXR69804

58. 1-hexadecanoyl-sn-glycerol 3-phosphate O-acyltransferase (n-C16:0), EC 2.3.1.51
   1-hexadecanoyl-sn-glycerol 3-phosphate + Palmitoyl-ACP (n-C16:0ACP) => acyl carrier protein + 1,2-dihexadecanoyl-sn-glycerol 3-phosphate  (cytosol)
   Genes: ECP03023081_RS19985
   MetaNetX MNXR81583

59. Lysophospholipase L1 (2-acylglycerophosphotidate, n-C16:0), EC 3.1.1.5
   1-hexadecanoyl-sn-glycerol 3-phosphate + H2O => Glycerol 3-phosphate + H+ + Hexadecanoate (n-C16:0)  (cytosol)
   Genes: ECP03023081_RS24060
   MetaNetX MNXR69334

60. glycerol-3-phosphate acyltransferase (C16:1), EC 2.3.1.15
   Glycerol 3-phosphate + cis-hexadec-9-enoyl-[acyl-carrier protein] (n-C16:1) => 1-hexadec-9-enoyl-sn-glycerol 3-phosphate + acyl carrier protein  (cytosol)
   Genes: ECP03023081_RS25270 or (ECP03023081_RS20190 and ECP03023081_RS09940)
   MetaNetX MNXR82925

61. 1-hexadec-7-enoyl-sn-glycerol 3-phosphate O-acyltransferase (n-C16:1), EC 2.3.1.51
   1-hexadec-9-enoyl-sn-glycerol 3-phosphate + cis-hexadec-9-enoyl-[acyl-carrier protein] (n-C16:1) => acyl carrier protein + 1,2-dihexadec-9-enoyl-sn-glycerol 3-phosphate  (cytosol)
   Genes: ECP03023081_RS19985
   MetaNetX MNXR81585

62. CDP-diacylglycerol synthetase (n-C16:1), EC 2.7.7.41
   CTP + H+ + 1,2-dihexadec-9-enoyl-sn-glycerol 3-phosphate => CDP-1,2-dihexadec-9-enoylglycerol + Diphosphate  (cytosol)
   Genes: ECP03023081_RS11345 or ECP03023081_RS03575
   MetaNetX MNXR68652

63. CDP-Diacylglycerol pyrophostatase (n-C16:1), EC 3.6.1.26
   CDP-1,2-dihexadec-9-enoylglycerol + H2O => CMP + 2 H+ + 1,2-dihexadec-9-enoyl-sn-glycerol 3-phosphate  (cytosol)
   Genes: ECP03023081_RS24555
   MetaNetX MNXR68493

64. Phosphatidylglycerol synthase (n-C16:1), EC 2.7.8.5
   CDP-1,2-dihexadec-9-enoylglycerol + Glycerol 3-phosphate => CMP + H+ + Phosphatidylglycerophosphate (dihexadec-9-enoyl, n-C16:1)  (cytosol)
   Genes: ECP03023081_RS11340 or ECP03023081_RS14035
   MetaNetX MNXR69697

65. phosphatidylglycerol phosphate phosphatase (n-C16:1), EC 3.1.3.27
   H2O + Phosphatidylglycerophosphate (dihexadec-9-enoyl, n-C16:1) => Phosphatidylglycerol (dihexadec-9-enoyl, n-C16:1) + phosphate  (cytosol)
   Genes: ECP03023081_RS05030 or ECP03023081_RS10825
   MetaNetX MNXR69685

66. Phosphatidylserine syntase (n-C16:1), EC 2.7.8.8
   CDP-1,2-dihexadec-9-enoylglycerol + L-serine => CMP + H+ + phosphatidylserine (dihexadec-9-enoyl, n-C16:1)  (cytosol)
   Genes: ECP03023081_RS17605
   MetaNetX MNXR69816

67. Phosphatidylserine decarboxylase (n-C16:1), EC 4.1.1.65
   H+ + phosphatidylserine (dihexadec-9-enoyl, n-C16:1) => CO2 + phosphatidylethanolamine (dihexadec-9enoyl, n-C16:1)  (cytosol)
   Genes: ECP03023081_RS01300
   MetaNetX MNXR84036

68. Lysophospholipase L1 (2-acylglycerophosphotidate, n-C16:1), EC 3.1.1.5
   1-hexadec-9-enoyl-sn-glycerol 3-phosphate + H2O => Glycerol 3-phosphate + H+ + Hexadecenoate (n-C16:1)  (cytosol)
   Genes: ECP03023081_RS24060
   MetaNetX MNXR80380

69. glycerol-3-phosphate acyltransferase (C18:0), EC 2.3.1.15
   Glycerol 3-phosphate + Octadecanoyl-ACP (n-C18:0ACP) => 1-octadecanoyl-sn-glycerol 3-phosphate + acyl carrier protein  (cytosol)
   Genes: ECP03023081_RS25270 or (ECP03023081_RS20190 and ECP03023081_RS09940)
   MetaNetX MNXR82926

70. stearoyl-1-acylglycerol-3-phosphate O-acyltransferase, EC 2.3.1.51
   1-octadecanoyl-sn-glycerol 3-phosphate + Stearoyl-CoA (n-C18:0CoA) => CoA + 1,2-dioctadecanoyl-sn-glycerol 3-phosphate  (cytosol)
   Genes: ECP03023081_RS19985
   MetaNetX MNXR94334

71. CDP-diacylglycerol synthetase (n-C18:0), EC 2.7.7.41
   CTP + H+ + 1,2-dioctadecanoyl-sn-glycerol 3-phosphate => CDP-1,2-dioctadecanoylglycerol + Diphosphate  (cytosol)
   Genes: ECP03023081_RS03575 or ECP03023081_RS11345
   MetaNetX MNXR82154

72. CDP-Diacylglycerol pyrophostatase (n-C18:0), EC 3.6.1.26
   CDP-1,2-dioctadecanoylglycerol + H2O => CMP + 2 H+ + 1,2-dioctadecanoyl-sn-glycerol 3-phosphate  (cytosol)
   Genes: ECP03023081_RS24555
   MetaNetX MNXR81886

73. Phosphatidylglycerol synthase (n-C18:0), EC 2.7.8.5
   CDP-1,2-dioctadecanoylglycerol + Glycerol 3-phosphate => CMP + H+ + Phosphatidylglycerophosphate (dioctadecanoyl, n-C18:0)  (cytosol)
   Genes: ECP03023081_RS14035 or ECP03023081_RS11340
   MetaNetX MNXR69698

74. phosphatidylglycerol phosphate phosphatase (n-C18:0), EC 3.1.3.27
   H2O + Phosphatidylglycerophosphate (dioctadecanoyl, n-C18:0) => Phosphatidylglycerol (dioctadecanoyl, n-C18:0) + phosphate  (cytosol)
   Genes: ECP03023081_RS05030 or ECP03023081_RS10825
   MetaNetX MNXR69686

75. Phosphatidylserine syntase (n-C18:0), EC 2.7.8.8
   CDP-1,2-dioctadecanoylglycerol + L-serine => CMP + H+ + phosphatidylserine (dioctadecanoyl, n-C18:0)  (cytosol)
   Genes: ECP03023081_RS17605
   MetaNetX MNXR69817

76. Phosphatidylserine decarboxylase (n-C18:0), EC 4.1.1.65
   H+ + phosphatidylserine (dioctadecanoyl, n-C18:0) => CO2 + phosphatidylethanolamine (dioctadecanoyl, n-C18:0)  (cytosol)
   Genes: ECP03023081_RS01300
   MetaNetX MNXR69806

77. 1-octadecanoyl-sn-glycerol 3-phosphate O-acyltransferase (n-C18:0), EC 2.3.1.51
   1-octadecanoyl-sn-glycerol 3-phosphate + Octadecanoyl-ACP (n-C18:0ACP) => acyl carrier protein + 1,2-dioctadecanoyl-sn-glycerol 3-phosphate  (cytosol)
   Genes: ECP03023081_RS19985
   MetaNetX MNXR81586

78. Lysophospholipase L1 (2-acylglycerophosphotidate, n-C18:0), EC 3.1.1.5
   1-octadecanoyl-sn-glycerol 3-phosphate + H2O => Glycerol 3-phosphate + H+ + octadecanoate (n-C18:0)  (cytosol)
   Genes: ECP03023081_RS24060
   MetaNetX MNXR69336

79. glycerol-3-phosphate acyltransferase (C18:1), EC 2.3.1.15
   Glycerol 3-phosphate + cis-octadec-11-enoyl-[acyl-carrier protein] (n-C18:1) => 1-octadec-11-enoyl-sn-glycerol 3-phosphate + acyl carrier protein  (cytosol)
   Genes: ECP03023081_RS25270 or (ECP03023081_RS20190 and ECP03023081_RS09940)
   MetaNetX MNXR82928

80. 1-octadec-7-enoyl-sn-glycerol 3-phosphate O-acyltransferase (n-C18:1), EC 2.3.1.51
   1-octadec-11-enoyl-sn-glycerol 3-phosphate + cis-octadec-11-enoyl-[acyl-carrier protein] (n-C18:1) => acyl carrier protein + 1,2-dioctadec-11-enoyl-sn-glycerol 3-phosphate  (cytosol)
   Genes: ECP03023081_RS19985
   MetaNetX MNXR81588

81. CDP-diacylglycerol synthetase (n-C18:1), EC 2.7.7.41
   CTP + H+ + 1,2-dioctadec-11-enoyl-sn-glycerol 3-phosphate => CDP-1,2-dioctadec-11-enoylglycerol + Diphosphate  (cytosol)
   Genes: ECP03023081_RS11345 or ECP03023081_RS03575
   MetaNetX MNXR68654

82. CDP-Diacylglycerol pyrophostatase (n-C18:1), EC 3.6.1.26
   CDP-1,2-dioctadec-11-enoylglycerol + H2O => CMP + 2 H+ + 1,2-dioctadec-11-enoyl-sn-glycerol 3-phosphate  (cytosol)
   Genes: ECP03023081_RS24555
   MetaNetX MNXR68495

83. Phosphatidylglycerol synthase (n-C18:1), EC 2.7.8.5
   CDP-1,2-dioctadec-11-enoylglycerol + Glycerol 3-phosphate => CMP + H+ + Phosphatidylglycerophosphate (dioctadec-11-enoyl, n-C18:1)  (cytosol)
   Genes: ECP03023081_RS11340 or ECP03023081_RS14035
   MetaNetX MNXR69699

84. phosphatidylglycerol phosphate phosphatase (n-C18:1), EC 3.1.3.27
   H2O + Phosphatidylglycerophosphate (dioctadec-11-enoyl, n-C18:1) => Phosphatidylglycerol (dioctadec-11-enoyl, n-C18:1) + phosphate  (cytosol)
   Genes: ECP03023081_RS05030 or ECP03023081_RS10825
   MetaNetX MNXR69687

85. Phosphatidylserine syntase (n-C18:1), EC 2.7.8.8
   CDP-1,2-dioctadec-11-enoylglycerol + L-serine => CMP + H+ + phosphatidylserine (dioctadec-11-enoyl, n-C18:1)  (cytosol)
   Genes: ECP03023081_RS17605
   MetaNetX MNXR69818

86. Phosphatidylserine decarboxylase (n-C18:1), EC 4.1.1.65
   H+ + phosphatidylserine (dioctadec-11-enoyl, n-C18:1) => CO2 + phosphatidylethanolamine (dioctadec-11-enoyl, n-C18:1)  (cytosol)
   Genes: ECP03023081_RS01300
   MetaNetX MNXR69807

87. Lysophospholipase L1 (2-acylglycerophosphotidate, n-C18:1), EC 3.1.1.5
   1-octadec-11-enoyl-sn-glycerol 3-phosphate + H2O => Glycerol 3-phosphate + H+ + octadecenoate (n-C18:1)  (cytosol)
   Genes: ECP03023081_RS24060
   MetaNetX MNXR69337

88. anteisopentadecanoyl-glycerol-3-phosphate O-acyltransferase, EC 2.3.1.15
   fa4coa,Anteiso-C15:0 CoA Anteisopentadecanoyl-CoA + Glycerol 3-phosphate + H+ => 1-anteisopentadecanoyl-sn-glycerol 3-phosphate (12-methyl-tetradecanoyl, anteiso-C15) + CoA  (cytosol)
   Genes: ECP03023081_RS25270 or (ECP03023081_RS09940 and ECP03023081_RS20190)
   MetaNetX MNXR28666

89. anteisopentadecanoyl-1-acylglycerol-3-phosphate O-acyltransferase, EC 2.3.1.51
   1-anteisopentadecanoyl-sn-glycerol 3-phosphate (12-methyl-tetradecanoyl, anteiso-C15) + fa4coa,Anteiso-C15:0 CoA Anteisopentadecanoyl-CoA => CoA + H+ + 1,2-dianteisopentadecanoyl-sn-glycerol 3-phosphate (12-methyl-tetradecanoyl, anteiso-C15)  (cytosol)
   Genes: ECP03023081_RS19985
   MetaNetX MNXR28675

90. anteisopentadecanoyl-phosphatidate cytidylyltransferase, EC 2.7.7.41
   CTP + H+ + 1,2-dianteisopentadecanoyl-sn-glycerol 3-phosphate (12-methyl-tetradecanoyl, anteiso-C15) => CDP-1,2-dianteisopentadecanoylglycerol (12-methyl-tetradecanoyl, anteiso-C15) + Diphosphate  (cytosol)
   Genes: ECP03023081_RS11345 or ECP03023081_RS03575
   MetaNetX MNXR80505

91. anteisopentadecanoyl-CDPdiacylglycerolsn-glycerol-3-phosphate 3-phosphatidyltransferase, EC 2.7.8.5
   CDP-1,2-dianteisopentadecanoylglycerol (12-methyl-tetradecanoyl, anteiso-C15) + Glycerol 3-phosphate => CMP + H+ + Phosphatidylglycerophosphate (12-methyl-tetradecanoyl, anteiso-C15)  (cytosol)
   Genes: ECP03023081_RS14035 or ECP03023081_RS11340
   MetaNetX MNXR28720

92. anteisopentadecanoyl-Phosphatidylglycerophosphate phosphohydrolase, EC 3.1.3.27
   H2O + Phosphatidylglycerophosphate (12-methyl-tetradecanoyl, anteiso-C15) => Phosphatidylglycerol (12-methyl-tetradecanoyl, anteiso-C15) + phosphate  (cytosol)
   Genes: ECP03023081_RS05030 or ECP03023081_RS10825
   MetaNetX MNXR28726

93. anteisopentadecanoyl-CDPdiacylglycerol-serine O-phosphatidyltransferase, EC 2.7.8.8
   CDP-1,2-dianteisopentadecanoylglycerol (12-methyl-tetradecanoyl, anteiso-C15) + L-serine => CMP + H+ + Phosphatidylserine (12-methyl-tetradecanoyl, anteiso-C15)  (cytosol)
   Genes: ECP03023081_RS17605
   MetaNetX MNXR28687

94. anteisopentadecanoyl-phosphatidylserine decarboxylase, EC 4.1.1.65
   H+ + Phosphatidylserine (12-methyl-tetradecanoyl, anteiso-C15) => CO2 + Phosphatidylethanolamine (12-methyl-tetradecanoyl, anteiso-C15)  (cytosol)
   Genes: ECP03023081_RS01300
   MetaNetX MNXR28693

95. anteisoheptadecanoyl-glycerol-3-phosphate O-acyltransferase, EC 2.3.1.15
   fa12coa,Anteiso-C17:0 CoA Anteisoheptadecanoyl-CoA + Glycerol 3-phosphate => 1-anteisoheptadecanoyl-sn-glycerol 3-phosphate (14-methyl-hexadecanoyl, anteiso-C17) + CoA  (cytosol)
   Genes: ECP03023081_RS25270 or (ECP03023081_RS09940 and ECP03023081_RS20190)
   MetaNetX MNXR28663

96. anteisoheptadecanoyl-1-acylglycerol-3-phosphate O-acyltransferase, EC 2.3.1.51
   1-anteisoheptadecanoyl-sn-glycerol 3-phosphate (14-methyl-hexadecanoyl, anteiso-C17) + fa12coa,Anteiso-C17:0 CoA Anteisoheptadecanoyl-CoA => CoA + 1,2-dianteisoheptadecanoyl-sn-glycerol 3-phosphate (14-methyl-hexadecanoyl, anteiso-C17)  (cytosol)
   Genes: ECP03023081_RS19985
   MetaNetX MNXR28671

97. anteisoheptadecanoyl-phosphatidate cytidylyltransferase, EC 2.7.7.41
   CTP + H+ + 1,2-dianteisoheptadecanoyl-sn-glycerol 3-phosphate (14-methyl-hexadecanoyl, anteiso-C17) => CDP-1,2-dianteisoheptadecanoylglycerol (14-methyl-hexadecanoyl, anteiso-C17) + Diphosphate  (cytosol)
   Genes: ECP03023081_RS11345 or ECP03023081_RS03575
   MetaNetX MNXR80502